One subsystem of results_no_weight_file (opencobra/cobratoolbox), a genome-scale metabolic model of Escherichia coli str. K-12 substr. MG1655: 3 reactions.
The model file names no subsystems; reactions are grouped by the subsystem or pathway that their identifiers have in BiGG, VMH, KEGG or MetaCyc, so a group may be only a fragment of its pathway.

1. 5,12-dihydroxanthommatin:NAD+ oxidoreductase
   Nicotinamide adenine dinucleotide + 5,12-Dihydroxanthommatin <-> H+ + Nicotinamide adenine dinucleotide - reduced + Xanthommatin  (cytosol)

2. 5,12-dihydroxanthommatin:NAD+ oxidoreductase
   Nicotinamide adenine dinucleotide + 5,12-Dihydroxanthommatin <-> H+ + Nicotinamide adenine dinucleotide - reduced + Xanthommatin  (extracellular space)

3. 5,12-dihydroxanthommatin:NAD+ oxidoreductase
   Nicotinamide adenine dinucleotide + 5,12-Dihydroxanthommatin <-> H+ + Nicotinamide adenine dinucleotide - reduced + Xanthommatin  (periplasm)

Subsystem: xanthommatin biosynthesis